One subsystem of AGORA2 Bacillus cereus G9842, a genome-scale metabolic model of Bacillus cereus G9842, version 2.01: 5 reactions and 3 genes.

- ATP + proton + Propionate → Propinol adenylate + Diphosphate in the cytosol. Propanoate:CoA ligase (AMP-forming) irreversible, encoded by 6666666.58845.peg.4690.
- Propinol adenylate + Coenzyme A ⇌ AMP + proton + Propanoyl-CoA in the cytosol. Propinol Adenylate:Coa Ligase (AMP-Forming) Ec:6.2.1.17 Ec:6.2.1.1, encoded by 6666666.58845.peg.4690.
- ATP + D-glycerate → 3-Phospho-D-glycerate + ADP + proton in the cytosol. ATP:(R)-Glycerate 3-Phosphotransferase Ec:2.7.1.31, encoded by 6666666.58845.peg.150.
- Isocitrate + Nicotinamide adenine dinucleotide phosphate ⇌ oxalatosuccinate(3-) + proton + Nicotinamide adenine dinucleotide phosphate - reduced in the cytosol. Isocitrate:NADP+ Oxidoreductase (Decarboxylating) Ec:1.1.1.42, encoded by 6666666.58845.peg.4619.
- oxalatosuccinate(3-) + proton → 2-Oxoglutarate + Carbon dioxide in the cytosol. Oxalosuccinate:NADP+ Oxidoreductase (Decarboxylating) Ec:1.1.1.42, encoded by 6666666.58845.peg.4619.

Genes: 6666666.58845.peg.4619, 6666666.58845.peg.4690, 6666666.58845.peg.150

Subsystem: Unassigned